469618.10 (emmamglass/PATHGENN): Folate biosynthesis
Organism: Fusobacterium varium ATCC 27725
11 reactions and 12 genes.
The model file names no subsystems; reactions are grouped by the subsystem or pathway that their identifiers have in BiGG, VMH, KEGG or MetaCyc, so a group may be only a fragment of its pathway.
Gene identifiers with a prefix, such as swp:swp_5009, appear to be sequence matches in KEGG and can belong to other species.

1. Molybdenum Cofactor Biosynthesis Protein 1 (rxn24829_c), EC 4.1.99.18
   H2O + GTP → 8-amino-2,12,12-trihydroxy-4,4a,5a,6,9,10,11,11a,12,12a-decahydro-[1,3,2]dioxaphosphinino[4',5':5,6]pyrano[3,2-g]pteridine 2-oxide + PPi + H+  (cytosol)
   Genes: swp:swp_5009 or hcv:FTV88_2809 or fva:FV113G1_14010 or mfun:GXM21_01325 or mtuh:I917_06110

2. Gtp 8,9-Hydrolase (rxn00302_c), EC 3.5.4.16
   H2O + GTP → Formamidopyrimidine nucleoside triphosphate + H+  (cytosol)
   Genes: ful:C4N20_09500 or ful:C4N20_06915

3. Formamidopyrimidine Nucleoside Triphosphate Amidohydrolase (rxn03419_c), EC 3.5.4.16
   H2O + Formamidopyrimidine nucleoside triphosphate ⇌ 2,5-Diaminopyrimidine nucleoside triphosphate + Formate + H+  (cytosol)
   Genes: ful:C4N20_09500 or ful:C4N20_06915

4. 2,5-Diaminopyrimidine Nucleoside Triphosphate Mutase (rxn03421_c), EC 3.5.4.16
   2,5-Diaminopyrimidine nucleoside triphosphate ⇌ 2,5-Diamino-6-(5'-triphosphoryl-3',4'-trihydroxy-2'-oxopentyl)- amino-4-oxopyrimidine  (cytosol)
   Genes: ful:C4N20_09500 or ful:C4N20_06915

5. 2-Amino-4-Hydroxy-6-(Erythro-1,2,3-Trihydroxypropyl) Dihydropteridine Triphosphate Hydrolase (rxn03174_c), EC 3.5.4.16
   2,5-Diamino-6-(5'-triphosphoryl-3',4'-trihydroxy-2'-oxopentyl)- amino-4-oxopyrimidine → 7,8-Dihydroneopterin 3'-triphosphate + H2O  (cytosol)
   Genes: ful:C4N20_09500 or ful:C4N20_06915

6. 2-Amino-4-Hydroxy-6-(Erythro-1,2,3-Trihydroxypropyl) Dihydropteridine Triphosphate Phosphohydrolase (Alkaline Optimum) (rxn03167_c), EC 3.1.3.1
   3 H2O + 7,8-Dihydroneopterin 3'-triphosphate → Dihydroneopterin + 3 Phosphate + 2 H+  (cytosol)
   Genes: fva:FV113G1_35080

7. Dihydroneopterin Aldolase (rxn30368_c), EC 4.1.2.25
   Dihydroneopterin ⇌ Glycolaldehyde + 6-hydroxymethyl dihydropterin  (cytosol)
   Genes: ful:C4N20_09505

8. 2-amino-4-hydroxy-6-hydroxymethyldihydropteridine diphosphokinase (rxn30396_c), EC 2.7.6.3
   6-hydroxymethyl dihydropterin + ATP ⇌ 2-Amino-4-hydroxy-6-hydroxymethyl-7-8-dihydropteridinediphosphate + AMP + 2 H+  (cytosol)
   Genes: ful:C4N20_09505

9. (2-amino-4-hydroxy-7,8-dihydropteridin-6-yl)methyl-diphosphate:4-aminobenzoate 2-amino-4-hydroxydihydropteridine-6-methenyltransferase (rxn30380_c), EC 2.5.1.15
   ABEE + 2-Amino-4-hydroxy-6-hydroxymethyl-7-8-dihydropteridinediphosphate → PPi + Dihydropteroate  (cytosol)
   Genes: fva:FV113G1_28510

10. 7,8-dihydrofolate synthetase (rxn19488_c), EC 6.3.2.12, 6.3.2.17
   Dihydropteroate + ATP + L-Glutamate → Dihydrofolate + ADP + Phosphate + H+  (cytosol)
   Genes: aoc:Aocu_06810 or fva:FV113G1_14150

11. 2-Amino-4-hydroxy-6-hydroxymethyl-7,8-dihydropteridine:4- (rxn30369_c), EC 2.5.1.15
   ABEE + 6-hydroxymethyl dihydropterin ⇌ H2O + Dihydropteroate  (cytosol)
   Genes: fva:FV113G1_28510